Thiamine metabolism in Streptococcus mitis 11 5
Subsystem of AGORA2 Streptococcus mitis 11 5, a genome-scale metabolic model of Streptococcus mitis 11 5, version 2.01. It holds 9 reactions and 18 genes.

reaction | equation | compartment | EC | gene rule | PMID
tRNA uracil 4-sulfurtransferase | Adenylyl-[ThiS protein] + S-sulfanylcysteine-[IscS protein] + NADPH ⇌ AMP + HS-[IscS protein] + NADP+ + Thiocarboxy-[ThiS protein] | cytosol | - | 1239792.3.1730_15.peg | -
thiazole phosphate synthesis | ATP + L-cysteine + 1-deoxy-D-xylulose 5-phosphate + L-tyrosine → 4-Hydroxy-benzyl alcohol + 4-Methyl-5-(2-phosphoethyl)-thiazole + L-alanine + AMP + CO2 + H2O + H+ + Diphosphate | cytosol | - | unknown genes and (WP_004254207.1 or KK076_RS05060 or D064_RS11335 or WP_004258369.1) and unknown gene | -
thiamine-phosphate diphosphorylase | 2-Methyl-4-amino-5-hydroxymethylpyrimidine diphosphate + 4-Methyl-5-(2-phosphoethyl)-thiazole + H+ → Diphosphate + Thiamin monophosphate | cytosol | 2.5.1.3 | D064_RS15580 or D064_RS15615 | -
Thiamine-phosphate diphosphorylase | 2-Methyl-4-amino-5-hydroxymethylpyrimidine diphosphate + 4-Methyl-5-[2-(phosphonooxy)ethyl]-1,3-thiazole-2-carboxylate + 2 H+ ⇌ CO2 + Diphosphate + Thiamin monophosphate | cytosol | - | 1239792.3.932_5.peg or 1239792.3.939_5.peg | -
Thiamin Pyrophosphokinase (Ec 2.7.6.2) | ATP + Thiamin → AMP + H+ + Thiamine diphosphate | cytosol | 2.7.6.2 | D064_RS14740 | -
thiaminase | H2O + Thiamin → 4-Amino-5-hydroxymethyl-2-methylpyrimidine + 4-Methyl-5-(2-hydroxyethyl)-thiazole + H+ | cytosol | 3.5.99.2 | D064_RS15600 or D064_RS14630 | -
hydroxymethylpyrimidine kinase (ATP) | 4-Amino-5-hydroxymethyl-2-methylpyrimidine + ATP → 4-Amino-2-methyl-5-phosphomethylpyrimidine + ADP + H+ | cytosol | 2.7.1.49 | D064_RS15620 | -
phosphomethylpyrimidine kinase | 4-Amino-2-methyl-5-phosphomethylpyrimidine + ATP → 2-Methyl-4-amino-5-hydroxymethylpyrimidine diphosphate + ADP | cytosol | 2.7.4.7 | 1239792.3.940_18.peg | -
hydroxyethylthiazole kinase | 4-Methyl-5-(2-hydroxyethyl)-thiazole + ATP → 4-Methyl-5-(2-phosphoethyl)-thiazole + ADP + H+ | cytosol | 2.7.1.50 | D064_RS15610 or WP_004256211.1 or WP_004256192.1 or D064_RS15575 | -

Genes: D064_RS15610, WP_004256211.1, WP_004256192.1, D064_RS15575, D064_RS15620, 1239792.3.940_18.peg, 1239792.3.1730_15.peg, WP_004254207.1, KK076_RS05060, D064_RS11335, WP_004258369.1, D064_RS14740, D064_RS15600, D064_RS14630, D064_RS15580, D064_RS15615, 1239792.3.932_5.peg, 1239792.3.939_5.peg